One subsystem of SRR9220259.asm1 (Gibbons-Lab/2021_microbiome_course_data), a genome-scale metabolic model of an organism or community that the file does not name: 20 reactions and 40 genes.
The model file names no subsystems; reactions are grouped by the subsystem or pathway that their identifiers have in BiGG, VMH, KEGG or MetaCyc, so a group may be only a fragment of its pathway.

- 3-Sulfino-L-alanine + 2-Oxoglutarate + H+ <-> 3-Sulfinopyruvate + L-Glutamate in the cytosol. 3-sulfino-alanine transaminase (irreversible) (EC 2.6.1.1), encoded by k141_16_20 or k141_3_28 or k141_57_19. MetaNetX MNXR94980.
- Cys Gly + H2O -> L-Cysteine + Glycine in the cytosol. Alanyl aminopeptidase (cys-gly) (EC 3.4.11.1, 3.4.11.2, 3.4.11.23, 3.4.13.-, 3.4.13.18), encoded by k141_16_24 or k141_193_24 or k141_208_9 or k141_232_2 or k141_232_9 or k141_241_10 or (k141_208_9 and k141_28_33). Rhea 28783, 28784; KEGG R00899; MetaNetX MNXR95828.
- L-Cysteine + H2O -> Hydrogen sulfide + Ammonium + Pyruvate in the cytosol. Cysteine Desulfhydrase (EC 4.4.1.1, 4.4.1.28, 4.4.1.8), encoded by k141_202_13 or k141_204_75 or k141_214_2 or k141_220_60 or k141_7_43 or k141_91_20 or k141_96_119. Rhea 24931, 24932; KEGG R00782; MetaNetX MNXR96994.
- O-Acetyl-L-serine + Hydrogen sulfide -> Acetate + L-Cysteine + H+ in the cytosol. Cysteine synthase (EC 2.5.1.47, 2.5.1.65), encoded by k141_254_12 or k141_254_18. Rhea 14829, 14830; KEGG R00897; MetaNetX MNXR97007.
- L-Cysteine <-> L-Alanine + Sulfur in the cytosol. Cysteine desulfurase, encoded by k141_232_9. MetaNetX MNXR138195.
- 2-Oxoglutarate + L-Cysteine -> L-Glutamate + Mercaptopyruvate in the cytosol. Cysteine transaminase (EC 2.6.1.1, 2.6.1.3), encoded by k141_16_20 or k141_174_27 or k141_3_28 or k141_57_19 or k141_96_103. Rhea 17441, 17442; KEGG R00895, R00896; MetaNetX MNXR96990.
- Hydrogen cyanide + Mercaptopyruvate -> H+ + Pyruvate + Thiocyanate in the cytosol. 3-mercaptopyruvate sulfurtransferase (EC 2.8.1.2), encoded by k141_41_66 or k141_99_68. Rhea 21740, 21741; KEGG R03106; MetaNetX MNXR138585.
- O-Acetyl-L-serine + Hydrogen sulfide -> Acetate + L-Cysteine + H+ in the cytosol. Cysteine synthase (EC 2.5.1.47, 2.5.1.65), encoded by k141_254_12. Rhea 14829, 14830; KEGG R00897; MetaNetX MNXR97007.
- 3-Sulfino-L-alanine + 2-Oxoglutarate + H+ -> 3-Sulfinopyruvate + L-Glutamate in the cytosol. ASPA2, encoded by k141_174_27.
- D-Cysteine + H2O -> Hydrogen sulfide + Ammonium + Pyruvate in the cytosol. D-cysteine desulfhydrase (EC 4.4.1.15), encoded by k141_202_13. Rhea 11268, 11269; KEGG R01874; MetaNetX MNXR96992.
- ATP + GTP + H2O + Sulfate -> Adenosine 5'-phosphosulfate + GDP + Phosphate + Diphosphate in the cytosol. Sulfate adenyltransferase (EC 2.7.7.4), encoded by k141_43_98 and k141_43_99. MetaNetX MNXR104241.
- Adenosine 5'-phosphosulfate + ATP -> ADP + H+ + 3'-Phosphoadenylyl sulfate in the cytosol. Adenylyl-sulfate kinase (EC 2.7.1.25), encoded by k141_43_97 or k141_43_98 or (k141_43_98 and k141_43_99). Rhea 24152, 24153; KEGG R00509; MetaNetX MNXR95159.
- 3'-Phosphoadenylyl sulfate + Reduced thioredoxin -> 2 H+ + Adenosine 3',5'-bisphosphate + Sulfite + Oxidized thioredoxin in the cytosol. Phosphoadenylyl-sulfate reductase (thioredoxin) (EC 1.8.4.8), encoded by k141_174_25 or k141_200_16 or k141_232_63 or k141_43_110 or k141_78_16 or (k141_232_63 and k141_43_110) or (k141_43_110 and k141_78_16). KEGG R02021; MetaNetX MNXR102376.
- H2O + Adenosine 3',5'-bisphosphate -> AMP + Phosphate in the cytosol. 3',5'-bisphosphate nucleotidase (EC 3.1.3.7, 3.1.3.97), encoded by k141_23_18 or k141_43_91. Rhea 10040, 10041; KEGG R00188; MetaNetX MNXR96321.
- 5 H+ + 3 Nicotinamide adenine dinucleotide phosphate - reduced + Sulfite -> 3 H2O + Hydrogen sulfide + 3 Nicotinamide adenine dinucleotide phosphate in the cytosol. Sulfite reductase (NADPH2) (EC 1.8.1.2), encoded by k141_43_111 or k141_43_112 or (k141_43_111 and k141_43_112). Rhea 13801, 13802; KEGG R00858; MetaNetX MNXR104650.
- Glutaredoxin (reduced) + 3'-Phosphoadenylyl sulfate -> Glutaredoxin (oxidized) + 2 H+ + Adenosine 3',5'-bisphosphate + Sulfite in the cytosol. Phosphoadenylyl-sulfate reductase (glutaredoxin) (EC 1.8.4.8), encoded by k141_190_28 or k141_204_41 or k141_256_53 or k141_43_110 or (k141_190_28 and k141_43_110) or (k141_195_81 and k141_43_110) or (k141_204_41 and k141_43_110) or (k141_256_53 and k141_43_110). MetaNetX MNXR102377.
- Acetyl-CoA + L-Serine <-> O-Acetyl-L-serine + Coenzyme A in the cytosol. Serine O-acetyltransferase (EC 2.3.1.30), encoded by k141_256_56. Rhea 24560, 24561; KEGG R00586; MetaNetX MNXR104275.
- O-Acetyl-L-serine + Reduced thioredoxin + Thiosulfate -> Acetate + L-Cysteine + H+ + Sulfite + Oxidized thioredoxin in the cytosol. Cysteine synthase  Thiosulfate (EC 2.5.1.47, 2.5.1.49, 4.2.99.8), encoded by k141_254_12 or k141_254_18. KEGG R04859; MetaNetX MNXR95636.
- O-Acetyl-L-serine + Thiosulfate -> Acetate + S-Sulfo-L-cysteine in the cytosol. O-acetyl-L-serine sulfhydrylase (EC 2.5.1.47), encoded by k141_254_12 or k141_254_18 or k141_7_43. Rhea 30891, 30892; KEGG R03132; MetaNetX MNXR95415.
- 2 Reduced glutathione + S-Sulfo-L-cysteine -> L-Cysteine + Oxidized glutathione + H+ + Sulfite in the cytosol. S-sulfo-L-cysteine sulfite lyase, no gene assigned. MetaNetX MNXR104299.

Subsystem: Cysteine Metabolism